Degradation of aromatic compounds - Sediminicurvatus halobius
KEGG pathway shai01220
Organism: Sediminicurvatus halobius (Prokaryotes > Bacteria > other Gammaproteobacteria > Sediminicurvatus)
Derived from the reference map by orthology, which does not show that the pathway is active here.
Class: Pathway map

[Reactions]
Catechol => 2-Hydroxymuconate semialdehyde. Catechol + Oxygen <=> 2-Hydroxymuconate semialdehyde (R00816, EC 1.13.11.2). Catalysed by catechol 2,3-dioxygenase: LMH63_06250.
4-Methylcatechol => 2-Hydroxy-5-methyl-cis,cis-muconic semialdehyde. 4-Methylcatechol + Oxygen <=> 2-Hydroxy-5-methyl-cis,cis-muconic semialdehyde (R05295, EC 1.13.11.2). Catalysed by catechol 2,3-dioxygenase: LMH63_06250.
2,3-Dihydroxytoluene => 2-Hydroxy-6-keto-2,4-heptadienoate. 2,3-Dihydroxytoluene + Oxygen <=> 2-Hydroxy-6-keto-2,4-heptadienoate (R04089, EC 1.13.11.2). Catalysed by catechol 2,3-dioxygenase: LMH63_06250.
Phenol => 4-Hydroxybenzoate. 4-Hydroxybenzoate <=> Phenol + CO2 (R01238, EC 4.1.1.61). Catalysed by flavin prenyltransferase: LMH63_02850.
3-Vinylcatechol => 2-Hydroxy-6-oxoocta-2,4,7-trienoate. 3-Vinylcatechol + Oxygen <=> 2-Hydroxy-6-oxoocta-2,4,7-trienoate (R05404, EC 1.13.11.2). Catalysed by catechol 2,3-dioxygenase: LMH63_06250.
1-Hydroxymethylnaphthalene => 1-Naphthaldehyde. 1-Hydroxymethylnaphthalene + NAD+ <=> 1-Naphthaldehyde + NADH + H+ (R06917, EC 1.1.1.1). Catalysed by S-(hydroxymethyl)glutathione dehydrogenase / alcohol dehydrogenase: LMH63_10795.
(2-Naphthyl)methanol => 2-Naphthaldehyde. (2-Naphthyl)methanol + NAD+ <=> 2-Naphthaldehyde + NADH + H+ (R06927, EC 1.1.1.1). Catalysed by S-(hydroxymethyl)glutathione dehydrogenase / alcohol dehydrogenase: LMH63_10795.
